Pathway: Lipoic acid metabolism - Mesomycoplasma hyopneumoniae J
KEGG pathway mhj00785
Organism: Mesomycoplasma hyopneumoniae J (Prokaryotes > Bacteria > Mycoplasmatota > Mesomycoplasma)
Projected from a reference pathway through KEGG orthologs, so not all of it need apply to this organism.
Class: Metabolism > Metabolism of cofactors and vitamins

Pyruvate oxidation, pyruvate => acetyl-CoA (module M00307, complete in this genome):
Step 1: Pyruvate + Thiamin diphosphate => 2-(alpha-Hydroxyethyl)thiamine diphosphate. Pyruvate + Thiamin diphosphate <=> 2-(alpha-Hydroxyethyl)thiamine diphosphate + CO2 (R00014, EC 1.2.4.1). Catalysed by pyruvate dehydrogenase E1 component subunit alpha: pdhA (MHJ_0111); pyruvate dehydrogenase E1 component subunit beta: pdhB (MHJ_0112).
Step 2: 2-(alpha-Hydroxyethyl)thiamine diphosphate + Enzyme N6-(lipoyl)lysine <=> [Dihydrolipoyllysine-residue acetyltransferase] S-acetyldihydrolipoyllysine + Thiamin diphosphate (R03270, EC 1.2.4.1). Catalysed by pyruvate dehydrogenase E1 component subunit alpha: pdhA; pyruvate dehydrogenase E1 component subunit beta: pdhB.
Step 3: [Dihydrolipoyllysine-residue acetyltransferase] S-acetyldihydrolipoyllysine => Acetyl-CoA + Enzyme N6-(dihydrolipoyl)lysine. Acetyl-CoA + Enzyme N6-(dihydrolipoyl)lysine <=> CoA + [Dihydrolipoyllysine-residue acetyltransferase] S-acetyldihydrolipoyllysine (R02569, EC 2.3.1.12). Catalysed by pyruvate dehydrogenase E2 component (dihydrolipoyllysine-residue acetyltransferase): pdhC (MHJ_0503).
- Alternative to steps 1-3: Pyruvate => Acetyl-CoA. Pyruvate + CoA + NAD+ <=> Acetyl-CoA + CO2 + NADH + H+ (R00209, EC 1.2.1.104). Catalysed by pyruvate dehydrogenase E1 component subunit alpha: pdhA; pyruvate dehydrogenase E1 component subunit beta: pdhB; dihydrolipoyl dehydrogenase: pdhD (MHJ_0504), pdhD-1 (MHJ_0572); pyruvate dehydrogenase E2 component (dihydrolipoyllysine-residue acetyltransferase): pdhC.
Step 4: Enzyme N6-(dihydrolipoyl)lysine <=> Enzyme N6-(lipoyl)lysine. Enzyme N6-(dihydrolipoyl)lysine + NAD+ <=> Enzyme N6-(lipoyl)lysine + NADH + H+ (R07618, EC 1.8.1.4). Catalysed by dihydrolipoyl dehydrogenase: pdhD, pdhD-1.

Further reactions:
- Dihydrolipoylprotein <=> Lipoylprotein. Dihydrolipoylprotein + NAD+ <=> Lipoylprotein + NADH + H+ (R03815, EC 1.8.1.4). Catalysed by dihydrolipoyl dehydrogenase: pdhD, pdhD-1.
- (R)-Lipoate => Lipoyl-AMP. ATP + (R)-Lipoate <=> Diphosphate + Lipoyl-AMP (R07770, EC 6.3.1.20). Catalysed by lipoate---protein ligase: lplA (MHJ_0246), lplA-1 (MHJ_0302).
- Octanoic acid => [Lipoyl-carrier protein E2]-N6-octanoyl-L-lysine. ATP + Octanoic acid + Lipoyl-carrier protein E2 <=> [Lipoyl-carrier protein E2]-N6-octanoyl-L-lysine + AMP + Diphosphate (R12429, EC 6.3.1.20). Catalysed by lipoate---protein ligase: lplA, lplA-1.
- (R)-Lipoate => Lipoylprotein. ATP + (R)-Lipoate + Glycine cleavage system H <=> Lipoylprotein + AMP + Diphosphate (R12433, EC 6.3.1.20). Catalysed by lipoate---protein ligase: lplA, lplA-1.
- Dihydrolipoate => Dihydrolipoyl-AMP. ATP + Dihydrolipoate <=> Dihydrolipoyl-AMP + Diphosphate (R12434). Catalysed by lipoate---protein ligase: lplA, lplA-1.
- (R)-Lipoate => Enzyme N6-(lipoyl)lysine. ATP + (R)-Lipoate + Lipoyl-carrier protein E2 <=> Enzyme N6-(lipoyl)lysine + AMP + Diphosphate (R12449, EC 6.3.1.20). Catalysed by lipoate---protein ligase: lplA, lplA-1.

Modules complete in this genome:
- Pyruvate oxidation, pyruvate => acetyl-CoA (M00307)
